One subsystem of EMBL GEMs Colibacter massiliensis Marseille P2911, a genome-scale metabolic model of Colibacter massiliensis Marseille P2911: 3 reactions and 4 genes.
The model file names no subsystems; reactions are grouped by the subsystem or pathway that their identifiers have in BiGG, VMH, KEGG or MetaCyc, so a group may be only a fragment of its pathway.

reaction | equation | compartment | EC | gene rule | PMID
Acetyl CoA C acyltransferase  decanoyl CoA | Acetyl-CoA + Decanoyl CoA ⇌ 3-Oxododecanoyl-CoA + CoA | cytosol | 2.3.1.16 | - | -
Acyl CoA dehydrogenase  decanoyl CoA | NAD+ + Decanoyl CoA ⇌ Trans-Dec-2-enoyl-CoA + H+ + NADH | cytosol | 1.1.1, 1.3.99.3 | WP_075572446.1 or WP_075573035.1 | -
B-ketoacyl synthetase (n-C14:0) | Acetyl-CoA + 17 H+ + 6 Malonyl-CoA + 12 NADPH → 6 CO2 + 7 CoA + 5 H2O + 12 NADP+ + Tetradecanoate (n-C14:0) | cytosol | 2.3.1.41 | WP_075572043.1 and WP_075572048.1 | -

Subsystem: Lipids